Glycerophospholipid metabolism in Clostridium botulinum A str. Hall (part 2 of 2)
Subsystem of AGORA 1.03 Clostridium botulinum A str. Hall, a genome-scale metabolic model of Clostridium botulinum A str. Hall. It holds 189 reactions and 30 genes.

- Water + Phosphatidylglycerophosphate (14-methyl-hexadecanoyl, anteiso-C17) => Phosphatidylglycerol (14-methyl-hexadecanoyl, anteiso-C17) + hydrogenphosphate in the cytosol. anteisoheptadecanoyl-Phosphatidylglycerophosphate phosphohydrolase, encoded by g.1489.peg.2097.
- CDP-1,2-dianteisoheptadecanoylglycerol (14-methyl-hexadecanoyl, anteiso-C17) + L-serine => CMP + proton + Phosphatidylserine (14-methyl-hexadecanoyl, anteiso-C17) in the cytosol. anteisoheptadecanoyl-CDPdiacylglycerol-serine O-phosphatidyltransferase, encoded by g.1489.peg.1450.
- proton + Phosphatidylserine (14-methyl-hexadecanoyl, anteiso-C17) => carbon dioxide + Phosphatidylethanolamine (14-methyl-hexadecanoyl, anteiso-C17) in the cytosol. anteisoheptadecanoyl-phosphatidylserine decarboxylase, encoded by g.1489.peg.1003 or g.1489.peg.588 or g.1489.peg.918.
- Water + 1,2-dianteisoheptadecanoyl-sn-glycerol 3-phosphate (14-methyl-hexadecanoyl, anteiso-C17) => 1,2-Dianteisoheptadecanoyl-sn-glycerol + hydrogenphosphate in the cytosol. anteisoheptadecanoyl-phosphatidic acid phosphatase, no gene assigned.
- 1,2-Dianteisoheptadecanoyl-sn-glycerol + UDPglucose <=> proton + Monoglucosyl-1,2 dianteisoheptadecanoylglycerol + UDP in the cytosol. anteisoheptadecanoyl-UDP-glucosyltransferase (monoglucosyl), encoded by g.1489.peg.672.
- Monoglucosyl-1,2 dianteisoheptadecanoylglycerol + UDPglucose <=> Diglucosyl-1,2 dianteisoheptadecanoylglycerol + proton + UDP in the cytosol. anteisoheptadecanoyl-UDP-glucosyltransferase (diglucosyl), encoded by g.1489.peg.672.
- 1,2-Dianteisoheptadecanoyl-sn-glycerol + ATP => ADP + proton + 1,2-dianteisoheptadecanoyl-sn-glycerol 3-phosphate (14-methyl-hexadecanoyl, anteiso-C17) in the cytosol. anteisoheptadecanoyl-Diacylglycerol kinase, encoded by g.1489.peg.1181.
- Glycerol 3-phosphate + proton + fa1coa,Iso-C14:0 CoA Isotetradecanoyl-CoA => 1-isotetradecanoyl-sn-glycerol 3-phosphate (12-methyl-tridecanoyl, iso-C14) + Coenzyme A in the cytosol. isotetradecanoyl-glycerol-3-phosphate O-acyltransferase, encoded by (g.1489.peg.1217) and (g.1489.peg.1473).
- 1-isotetradecanoyl-sn-glycerol 3-phosphate (12-methyl-tridecanoyl, iso-C14) + fa1coa,Iso-C14:0 CoA Isotetradecanoyl-CoA => Coenzyme A + proton + 1,2-diisotetradecanoyl-sn-glycerol 3-phosphate (12-methyl-tridecanoyl, iso-C14) in the cytosol. isotetradecanoyl-1-acylglycerol-3-phosphate O-acyltransferase, encoded by g.1489.peg.1596 or g.1489.peg.2370.
- CTP + proton + 1,2-diisotetradecanoyl-sn-glycerol 3-phosphate (12-methyl-tridecanoyl, iso-C14) => CDP-1,2-diisotetradecanoylglycerol (12-methyl-tridecanoyl, iso-C14) + Diphosphate in the cytosol. isotetradecanoyl-phosphatidate cytidylyltransferase, encoded by g.1489.peg.1211.
- CDP-1,2-diisotetradecanoylglycerol (12-methyl-tridecanoyl, iso-C14) + Glycerol 3-phosphate => CMP + proton + Phosphatidylglycerophosphate (12-methyltridecanoyl, iso-C14) in the cytosol. isotetradecanoyl-CDPdiacylglycerolsn-glycerol-3-phosphate 3-phosphatidyltransferase, encoded by g.1489.peg.1267.
- Water + Phosphatidylglycerophosphate (12-methyltridecanoyl, iso-C14) => Phosphatidylglycerol (12-methyltridecanoyl, iso-C14) + hydrogenphosphate in the cytosol. isotetradecanoyl-Phosphatidylglycerophosphate phosphohydrolase, encoded by g.1489.peg.2097.
- CDP-1,2-diisotetradecanoylglycerol (12-methyl-tridecanoyl, iso-C14) + L-serine => CMP + proton + Phosphatidylserine (12-methyl-tridecanoyl, iso-C14) in the cytosol. isotetradecanoyl-CDPdiacylglycerol-serine O-phosphatidyltransferase, encoded by g.1489.peg.1450.
- proton + Phosphatidylserine (12-methyl-tridecanoyl, iso-C14) => carbon dioxide + Phosphatidylethanolamine (12-methyl-tridecanoyl, iso-C14) in the cytosol. isotetradecanoyl-phosphatidylserine decarboxylase, encoded by g.1489.peg.1003 or g.1489.peg.588 or g.1489.peg.918.
- Glycerol 3-phosphate + proton + fa3coa,Iso-C15:0 CoA Isopentadecanoyl-CoA => 1-isopentadecanoyl-sn-glycerol 3-phosphate (13-methyl-tetradecanoyl, iso-C15) + Coenzyme A in the cytosol. isopentadecanoyl-glycerol-3-phosphate O-acyltransferase, encoded by (g.1489.peg.1473) and (g.1489.peg.1217).
- 1-isopentadecanoyl-sn-glycerol 3-phosphate (13-methyl-tetradecanoyl, iso-C15) + fa3coa,Iso-C15:0 CoA Isopentadecanoyl-CoA => Coenzyme A + proton + 1,2-diisopentadecanoyl-sn-glycerol 3-phosphate (13-methyl-tetradecanoyl, iso-C15) in the cytosol. isopentadecanoyl-1-acylglycerol-3-phosphate O-acyltransferase, encoded by g.1489.peg.1596 or g.1489.peg.2370.
- CTP + proton + 1,2-diisopentadecanoyl-sn-glycerol 3-phosphate (13-methyl-tetradecanoyl, iso-C15) => CDP-1,2-diisopentadecanoylglycerol (13-methyl-tetradecanoyl, iso-C15) + Diphosphate in the cytosol. isopentadecanoyl-phosphatidate cytidylyltransferase, encoded by g.1489.peg.1211.
- CDP-1,2-diisopentadecanoylglycerol (13-methyl-tetradecanoyl, iso-C15) + Glycerol 3-phosphate => CMP + proton + Phosphatidylglycerophosphate (13-methyltetradecanoyl, iso-C15) in the cytosol. isopentadecanoyl-CDPdiacylglycerolsn-glycerol-3-phosphate 3-phosphatidyltransferase, encoded by g.1489.peg.1267.
- Water + Phosphatidylglycerophosphate (13-methyltetradecanoyl, iso-C15) => Phosphatidylglycerol (13-methyltetradecanoyl, iso-C15) + hydrogenphosphate in the cytosol. isopentadecanoyl-Phosphatidylglycerophosphate phosphohydrolase, encoded by g.1489.peg.2097.
- CDP-1,2-diisopentadecanoylglycerol (13-methyl-tetradecanoyl, iso-C15) + L-serine => CMP + proton + Phosphatidylserine (13-methyl-tetradecanoyl, iso-C15) in the cytosol. isopentadecanoyl-CDPdiacylglycerol-serine O-phosphatidyltransferase, encoded by g.1489.peg.1450.
- proton + Phosphatidylserine (13-methyl-tetradecanoyl, iso-C15) => carbon dioxide + Phosphatidylethanolamine (13-methyl-tetradecanoyl, iso-C15) in the cytosol. isopentadecanoyl-phosphatidylserine decarboxylase, encoded by g.1489.peg.1003 or g.1489.peg.918 or g.1489.peg.588.
- Glycerol 3-phosphate + proton + fa6coa,Iso-C16:0 CoA Isohexadecanoyl-CoA => 1-isohexadecanoyl-sn-glycerol 3-phosphate (14-methyl-pentadecanoyl, iso-C16) + Coenzyme A in the cytosol. isohexadecanoyl-glycerol-3-phosphate O-acyltransferase, encoded by (g.1489.peg.1473) and (g.1489.peg.1217).
- 1-isohexadecanoyl-sn-glycerol 3-phosphate (14-methyl-pentadecanoyl, iso-C16) + fa6coa,Iso-C16:0 CoA Isohexadecanoyl-CoA => Coenzyme A + proton + 1,2-diisohexadecanoyl-sn-glycerol 3-phosphate (14-methyl-pentadecanoyl, iso-C16) in the cytosol. isohexadecanoyl-1-acylglycerol-3-phosphate O-acyltransferase, encoded by g.1489.peg.2370 or g.1489.peg.1596.
- CTP + proton + 1,2-diisohexadecanoyl-sn-glycerol 3-phosphate (14-methyl-pentadecanoyl, iso-C16) => CDP-1,2-diisohexadecanoylglycerol (14-methyl-pentadecanoyl, iso-C16) + Diphosphate in the cytosol. isohexadecanoyl-phosphatidate cytidylyltransferase, encoded by g.1489.peg.1211.
- CDP-1,2-diisohexadecanoylglycerol (14-methyl-pentadecanoyl, iso-C16) + Glycerol 3-phosphate => CMP + proton + Phosphatidylglycerophosphate (14-methylpentadecanoyl, iso-C16) in the cytosol. isohexadecanoyl-CDPdiacylglycerolsn-glycerol-3-phosphate 3-phosphatidyltransferase, encoded by g.1489.peg.1267.
- Water + Phosphatidylglycerophosphate (14-methylpentadecanoyl, iso-C16) => Phosphatidylglycerol (14-methylpentadecanoyl, iso-C16) + hydrogenphosphate in the cytosol. isohexadecanoyl-Phosphatidylglycerophosphate phosphohydrolase, encoded by g.1489.peg.2097.
- CDP-1,2-diisohexadecanoylglycerol (14-methyl-pentadecanoyl, iso-C16) + L-serine => CMP + proton + Phosphatidylserine (14-methyl-pentadecanoyl, iso-C16) in the cytosol. isohexadecanoyl-CDPdiacylglycerol-serine O-phosphatidyltransferase, encoded by g.1489.peg.1450.
- proton + Phosphatidylserine (14-methyl-pentadecanoyl, iso-C16) => carbon dioxide + Phosphatidylethanolamine (14-methyl-pentadecanoyl, iso-C16) in the cytosol. isohexadecanoyl-phosphatidylserine decarboxylase, encoded by g.1489.peg.918 or g.1489.peg.588 or g.1489.peg.1003.
- Glycerol 3-phosphate + fa11coa, Iso-C17:0 CoA Isoheptadecanoyl-CoA => 1-isoheptadecanoyl-sn-glycerol 3-phosphate (15-methyl-hexadecanoyl, iso-C17) + Coenzyme A in the cytosol. isoheptadecanoyl-glycerol-3-phosphate O-acyltransferase, encoded by (g.1489.peg.1217) and (g.1489.peg.1473).
- 1-isoheptadecanoyl-sn-glycerol 3-phosphate (15-methyl-hexadecanoyl, iso-C17) + fa11coa, Iso-C17:0 CoA Isoheptadecanoyl-CoA => Coenzyme A + 1,2-diisoheptadecanoyl-sn-glycerol 3-phosphate (15-methyl-hexadecanoyl, iso-C17) in the cytosol. isoheptadecanoyl-1-acylglycerol-3-phosphate O-acyltransferase, encoded by g.1489.peg.2370 or g.1489.peg.1596.
- CTP + proton + 1,2-diisoheptadecanoyl-sn-glycerol 3-phosphate (15-methyl-hexadecanoyl, iso-C17) => CDP-1,2-diisoheptadecanoylglycerol (15-methyl-hexadecanoyl, iso-C17) + Diphosphate in the cytosol. isoheptadecanoyl-phosphatidate cytidylyltransferase, encoded by g.1489.peg.1211.
- CDP-1,2-diisoheptadecanoylglycerol (15-methyl-hexadecanoyl, iso-C17) + Glycerol 3-phosphate => CMP + proton + Phosphatidylglycerophosphate (15-methyl-hexadecanoyl, iso-C17) in the cytosol. isoheptadecanoyl-CDPdiacylglycerolsn-glycerol-3-phosphate 3-phosphatidyltransferase, encoded by g.1489.peg.1267.
- Water + Phosphatidylglycerophosphate (15-methyl-hexadecanoyl, iso-C17) => Phosphatidylglycerol (15-methyl-hexadecanoyl, iso-C17) + hydrogenphosphate in the cytosol. isoheptadecanoyl-Phosphatidylglycerophosphate phosphohydrolase, encoded by g.1489.peg.2097.
- CDP-1,2-diisoheptadecanoylglycerol (15-methyl-hexadecanoyl, iso-C17) + L-serine => CMP + proton + Phosphatidylserine (15-methyl-hexadecanoyl, iso-C17) in the cytosol. isoheptadecanoyl-CDPdiacylglycerol-serine O-phosphatidyltransferase, encoded by g.1489.peg.1450.
- proton + Phosphatidylserine (15-methyl-hexadecanoyl, iso-C17) => carbon dioxide + Phosphatidylethanolamine (15-methyl-hexadecanoyl, iso-C17) in the cytosol. isoheptadecanoyl-phosphatidylserine decarboxylase, encoded by g.1489.peg.1003 or g.1489.peg.588 or g.1489.peg.918.
- Water + 1,2-diisoheptadecanoyl-sn-glycerol 3-phosphate (15-methyl-hexadecanoyl, iso-C17) => 1,2-Diisoheptadecanoyl-sn-glycerol + hydrogenphosphate in the cytosol. isoheptadecanoyl-phosphatidic acid phosphatase, no gene assigned.
- 1,2-Diisoheptadecanoyl-sn-glycerol + ATP => ADP + proton + 1,2-diisoheptadecanoyl-sn-glycerol 3-phosphate (15-methyl-hexadecanoyl, iso-C17) in the cytosol. isoheptadecanoyl-Diacylglycerol kinase, encoded by g.1489.peg.1181.
- CTP + Glycerol 3-phosphate + proton => CDPglycerol + Diphosphate in the cytosol. glycerol-3-phosphate cytidylyltransferase (EC 2.7.7.39), encoded by unknown gene.
- CDP-1,2-ditetradecanoylglycerol + L-serine => CMP + proton + phosphatidylserine (ditetradecanoyl, n-C14:0) in the cytosol. Phosphatidylserine syntase (n-C14:0), encoded by g.1489.peg.1450.
- proton + phosphatidylserine (ditetradecanoyl, n-C14:0) => carbon dioxide + phosphatidylethanolamine (ditetradecanoyl, n-C14:0) in the cytosol. Phosphatidylserine decarboxylase (n-C14:0), encoded by g.1489.peg.1003 or g.1489.peg.918 or g.1489.peg.588.
- 1,2-Dianteisopentadecanoyl-sn-glycerol + UDPglucose <=> proton + Monoglucosyl-1,2 dianteisopentadecanoylglycerol + UDP in the cytosol. anteisopentadecanoyl-UDP-glucosyltransferase (monoglucosyl), encoded by g.1489.peg.672.
- Monoglucosyl-1,2 dianteisopentadecanoylglycerol + UDPglucose <=> Diglucosyl-1,2 dianteisopentadecanoylglycerol + proton + UDP in the cytosol. anteisopentadecanoyl-UDP-glucosyltransferase (diglucosyl), encoded by g.1489.peg.672.
- Acetyl-CoA + Water + 2,3,4,5-Tetrahydrodipicolinate <=> N Acetyl L 2 amino 6 oxopimelate + Coenzyme A in the cytosol. apolipoprotein N acyl transferase, encoded by g.1489.peg.2569.
- 1,2-Diacyl-sn-glycerol (didodecanoyl, n-C12:0) + ATP => ADP + proton + 1,2-didodecanoyl-sn-glycerol 3-phosphate in the cytosol. diacylglycerol kinase (n-C12:0), encoded by g.1489.peg.1181.
- 1,2-Diacyl-sn-glycerol (ditetradecanoyl, n-C14:0) + ATP => ADP + proton + 1,2-ditetradecanoyl-sn-glycerol 3-phosphate in the cytosol. diacylglycerol kinase (n-C14:0), encoded by g.1489.peg.1181.
- 1,2-Diacyl-sn-glycerol (ditetradec-7-enoyl, n-C14:1) + ATP => ADP + proton + 1,2-ditetradec-7-enoyl-sn-glycerol 3-phosphate in the cytosol. diacylglycerol kinase (n-C14:1), encoded by g.1489.peg.1181.
- 1,2-Diacyl-sn-glycerol (dihexadecanoyl, n-C16:0) + ATP => ADP + proton + 1,2-dihexadecanoyl-sn-glycerol 3-phosphate in the cytosol. diacylglycerol kinase (n-C16:0) (EC 2.7.1.107), encoded by g.1489.peg.1181.
- 1,2-Diacyl-sn-glycerol (dihexadec-9-enoyl, n-C16:1) + ATP => ADP + proton + 1,2-dihexadec-9-enoyl-sn-glycerol 3-phosphate in the cytosol. diacylglycerol kinase (n-C16:1), encoded by g.1489.peg.1181.
- 1,2-Diacyl-sn-glycerol (dioctadec-11-enoyl, n-C18:1) + ATP => ADP + proton + 1,2-dioctadec-11-enoyl-sn-glycerol 3-phosphate in the cytosol. diacylglycerol kinase (n-C18:1), encoded by g.1489.peg.1181.
- sn-Glycero-3-phosphocholine + Water => Choline + Glycerol 3-phosphate + proton in the cytosol. Glycerophosphodiester Phosphodiesterase (Glycerophosphocholine) (EC 3.1.4.2, 3.1.4.46), encoded by g.1489.peg.2818 or g.1489.peg.399 or g.1489.peg.1295.
- 1,2-Dianteisopentadecanoyl-sn-glycerol + ATP => ADP + proton + 1,2-dianteisopentadecanoyl-sn-glycerol 3-phosphate (12-methyl-tetradecanoyl, anteiso-C15) in the cytosol. anteisopentadecanoyl-Diacylglycerol kinase, encoded by g.1489.peg.1181.
- 1,2-Diisohexadecanoyl-sn-glycerol + ATP => ADP + proton + 1,2-diisohexadecanoyl-sn-glycerol 3-phosphate (14-methyl-pentadecanoyl, iso-C16) in the cytosol. isohexadecanoyl-Diacylglycerol kinase, encoded by g.1489.peg.1181.
- 1,2-Diisopentadecanoyl-sn-glycerol + ATP => ADP + proton + 1,2-diisopentadecanoyl-sn-glycerol 3-phosphate (13-methyl-tetradecanoyl, iso-C15) in the cytosol. isopentadecanoyl-Diacylglycerol kinase, encoded by g.1489.peg.1181.
- 1,2-Diisotetradecanoyl-sn-glycerol + ATP => ADP + proton + 1,2-diisotetradecanoyl-sn-glycerol 3-phosphate (12-methyl-tridecanoyl, iso-C14) in the cytosol. isotetradecanoyl-Diacylglycerol kinase, encoded by g.1489.peg.1181.
- 1-Acyl-sn-glycero-3-phosphoethanolamine (n-C12:0) + Water => laurate + sn-Glycero-3-phosphoethanolamine + proton in the cytosol. Lysophospholipase L1 (2-acylglycerophosphoethanolamine, n-C12:0), encoded by g.1489.peg.2987.
- sn-Glycero-3-phosphoethanolamine + Water => Ethanolamine + Glycerol 3-phosphate + proton in the cytosol. Glycerophosphodiester phosphodiesterase (Glycerophosphoethanolamine) (EC 3.1.4.2, 3.1.4.46), encoded by g.1489.peg.2818 or g.1489.peg.1295 or g.1489.peg.399.
- 1-Acyl-sn-glycero-3-phosphoethanolamine (n-C14:0) + Water => sn-Glycero-3-phosphoethanolamine + proton + tetradecanoate (n-C14:0) in the cytosol. Lysophospholipase L1 (2-acylglycerophosphoethanolamine, n-C14:0), encoded by g.1489.peg.2987.
- 1-Acyl-sn-glycero-3-phosphoethanolamine (n-C14:1) + Water => sn-Glycero-3-phosphoethanolamine + proton + tetradecenoate (n-C14:1) in the cytosol. Lysophospholipase L1 (2-acylglycerophosphoethanolamine, n-C14:1), encoded by g.1489.peg.2987.
- 1-Acyl-sn-glycero-3-phosphoethanolamine (n-C16:0) + Water => sn-Glycero-3-phosphoethanolamine + proton + Hexadecanoate (n-C16:0) in the cytosol. Lysophospholipase L1 (2-acylglycerophosphoethanolamine, n-C16:0), encoded by g.1489.peg.2987.
- 1-Acyl-sn-glycero-3-phosphoethanolamine (n-C16:1) + Water => sn-Glycero-3-phosphoethanolamine + proton + Hexadecenoate (n-C16:1) in the cytosol. Lysophospholipase L1 (2-acylglycerophosphoethanolamine, n-C16:1), encoded by g.1489.peg.2987.
- 1-Acyl-sn-glycero-3-phosphoethanolamine (n-C18:0) + Water => sn-Glycero-3-phosphoethanolamine + proton + octadecanoate (n-C18:0) in the cytosol. Lysophospholipase L1 (2-acylglycerophosphoethanolamine, n-C18:0), encoded by g.1489.peg.2987.
- 1-Acyl-sn-glycero-3-phosphoethanolamine (n-C18:1) + Water => sn-Glycero-3-phosphoethanolamine + proton + octadecenoate (n-C18:1) in the cytosol. Lysophospholipase L1 (2-acylglycerophosphoethanolamine, n-C18:1), encoded by g.1489.peg.2987.
- 1-Acyl-sn-glycero-3-phosphoglycerol (n-C12:0) + Water => laurate + Glycerophosphoglycerol + proton in the cytosol. Lysophospholipase L1 (2-acylglycerophosphoglycerol, n-C12:0), encoded by g.1489.peg.2987.
- Glycerophosphoglycerol + Water => Glycerol 3-phosphate + Glycerol + proton in the cytosol. Glycerophosphodiester phosphodiesterase (Glycerophosphoglycerol) (EC 3.1.4.46), encoded by g.1489.peg.2818 or g.1489.peg.399 or g.1489.peg.1295.
- 1-Acyl-sn-glycero-3-phosphoglycerol (n-C14:0) + Water => Glycerophosphoglycerol + proton + tetradecanoate (n-C14:0) in the cytosol. Lysophospholipase L1 (2-acylglycerophosphoglycerol, n-C14:0), encoded by g.1489.peg.2987.
- 1-Acyl-sn-glycero-3-phosphoglycerol (n-C14:1) + Water => Glycerophosphoglycerol + proton + tetradecenoate (n-C14:1) in the cytosol. Lysophospholipase L1 (2-acylglycerophosphoglycerol, n-C14:1), encoded by g.1489.peg.2987.
- 1-Acyl-sn-glycero-3-phosphoglycerol (n-C16:0) + Water => Glycerophosphoglycerol + proton + Hexadecanoate (n-C16:0) in the cytosol. Lysophospholipase L1 (2-acylglycerophosphoglycerol, n-C16:0), encoded by g.1489.peg.2987.
- 1-Acyl-sn-glycero-3-phosphoglycerol (n-C16:1) + Water => Glycerophosphoglycerol + proton + Hexadecenoate (n-C16:1) in the cytosol. Lysophospholipase L1 (2-acylglycerophosphoglycerol, n-C16:1), encoded by g.1489.peg.2987.
- 1-Acyl-sn-glycero-3-phosphoglycerol (n-C18:0) + Water => Glycerophosphoglycerol + proton + octadecanoate (n-C18:0) in the cytosol. Lysophospholipase L1 (2-acylglycerophosphoglycerol, n-C18:0), encoded by g.1489.peg.2987.
- 1-Acyl-sn-glycero-3-phosphoglycerol (n-C18:1) + Water => Glycerophosphoglycerol + proton + octadecenoate (n-C18:1) in the cytosol. Lysophospholipase L1 (2-acylglycerophosphoglycerol, n-C18:1), encoded by g.1489.peg.2987.
- 2-dodecanoyl-sn-glycerol 3-phosphate + Water => laurate + Glycerol 3-phosphate + 2 proton in the cytosol. Lysophospholipase L2 (2-acylglycerophosphotidate, n-C12:0) (EC 3.1.1.5), encoded by g.1489.peg.2987.
- 2-tetradecanoyl-sn-glycerol 3-phosphate + Water => Glycerol 3-phosphate + 2 proton + tetradecanoate (n-C14:0) in the cytosol. Lysophospholipase L2 (2-acylglycerophosphotidate, n-C14:0) (EC 3.1.1.5), encoded by g.1489.peg.2987.
- 2-tetradec-7-enoyl-sn-glycerol 3-phosphate + Water => Glycerol 3-phosphate + 2 proton + tetradecenoate (n-C14:1) in the cytosol. Lysophospholipase L2 (2-acylglycerophosphotidate, n-C14:1) (EC 3.1.1.5), encoded by g.1489.peg.2987.
- 2-hexadecanoyl-sn-glycerol 3-phosphate + Water => Glycerol 3-phosphate + 2 proton + Hexadecanoate (n-C16:0) in the cytosol. Lysophospholipase L2 (2-acylglycerophosphotidate, n-C16:0) (EC 3.1.1.5), encoded by g.1489.peg.2987.
- 2-hexadec-9-enoyl-sn-glycerol 3-phosphate + Water => Glycerol 3-phosphate + 2 proton + Hexadecenoate (n-C16:1) in the cytosol. Lysophospholipase L2 (2-acylglycerophosphotidate, n-C16:1), encoded by g.1489.peg.2987.
- 2-octadecanoyl-sn-glycerol 3-phosphate + Water => Glycerol 3-phosphate + 2 proton + octadecanoate (n-C18:0) in the cytosol. Lysophospholipase L2 (2-acylglycerophosphotidate, n-C18:0) (EC 3.1.1.5), encoded by g.1489.peg.2987.
- 2-octadec-11-enoyl-sn-glycerol 3-phosphate + Water => Glycerol 3-phosphate + 2 proton + octadecenoate (n-C18:1) in the cytosol. Lysophospholipase L2 (2-acylglycerophosphotidate, n-C18:1), encoded by g.1489.peg.2987.
- 2-Acyl-sn-glycero-3-phosphoethanolamine (n-C12:0) + Water => laurate + sn-Glycero-3-phosphoethanolamine + proton in the cytosol. Lysophospholipase L2 (2-acylglycerophosphoethanolamine, n-C12:0), encoded by g.1489.peg.2987.
- 2-Acyl-sn-glycero-3-phosphoethanolamine (n-C14:0) + Water => sn-Glycero-3-phosphoethanolamine + proton + tetradecanoate (n-C14:0) in the cytosol. Lysophospholipase L2 (2-acylglycerophosphoethanolamine, n-C14:0), encoded by g.1489.peg.2987.
- 2-Acyl-sn-glycero-3-phosphoethanolamine (n-C14:1) + Water => sn-Glycero-3-phosphoethanolamine + proton + tetradecenoate (n-C14:1) in the cytosol. Lysophospholipase L2 (2-acylglycerophosphoethanolamine, n-C14:1), encoded by g.1489.peg.2987.
- 2-Acyl-sn-glycero-3-phosphoethanolamine (n-C16:0) + Water => sn-Glycero-3-phosphoethanolamine + proton + Hexadecanoate (n-C16:0) in the cytosol. Lysophospholipase L2 (2-acylglycerophosphoethanolamine, n-C16:0) (EC 3.1.1.5), encoded by g.1489.peg.2987.
- 2-Acyl-sn-glycero-3-phosphoethanolamine (n-C16:1) + Water => sn-Glycero-3-phosphoethanolamine + proton + Hexadecenoate (n-C16:1) in the cytosol. Lysophospholipase L2 (2-acylglycerophosphoethanolamine, n-C16:1), encoded by g.1489.peg.2987.
- 2-Acyl-sn-glycero-3-phosphoethanolamine (n-C18:0) + Water => sn-Glycero-3-phosphoethanolamine + proton + octadecanoate (n-C18:0) in the cytosol. Lysophospholipase L2 (2-acylglycerophosphoethanolamine, n-C18:0) (EC 3.1.1.5), encoded by g.1489.peg.2987.
- 2-Acyl-sn-glycero-3-phosphoethanolamine (n-C18:1) + Water => sn-Glycero-3-phosphoethanolamine + proton + octadecenoate (n-C18:1) in the cytosol. Lysophospholipase L2 (2-acylglycerophosphoethanolamine, n-C18:1), encoded by g.1489.peg.2987.
- 2-Acyl-sn-glycero-3-phosphoglycerol (n-C12:0) + Water => laurate + Glycerophosphoglycerol + proton in the cytosol. Lysophospholipase L2 (2-acylglycerophosphoglycerol, n-C12:0), encoded by g.1489.peg.2987.
- 2-Acyl-sn-glycero-3-phosphoglycerol (n-C14:0) + Water => Glycerophosphoglycerol + proton + tetradecanoate (n-C14:0) in the cytosol. Lysophospholipase L2 (2-acylglycerophosphoglycerol, n-C14:0), encoded by g.1489.peg.2987.
- 2-Acyl-sn-glycero-3-phosphoglycerol (n-C14:1) + Water => Glycerophosphoglycerol + proton + tetradecenoate (n-C14:1) in the cytosol. Lysophospholipase L2 (2-acylglycerophosphoglycerol, n-C14:1), encoded by g.1489.peg.2987.
- 2-Acyl-sn-glycero-3-phosphoglycerol (n-C16:0) + Water => Glycerophosphoglycerol + proton + Hexadecanoate (n-C16:0) in the cytosol. Lysophospholipase L2 (2-acylglycerophosphoglycerol, n-C16:0), encoded by g.1489.peg.2987.
- 2-Acyl-sn-glycero-3-phosphoglycerol (n-C16:1) + Water => Glycerophosphoglycerol + proton + Hexadecenoate (n-C16:1) in the cytosol. Lysophospholipase L2 (2-acylglycerophosphoglycerol, n-C16:1), encoded by g.1489.peg.2987.
- 2-Acyl-sn-glycero-3-phosphoglycerol (n-C18:0) + Water => Glycerophosphoglycerol + proton + octadecanoate (n-C18:0) in the cytosol. Lysophospholipase L2 (2-acylglycerophosphoglycerol, n-C18:0), encoded by g.1489.peg.2987.
- 2-Acyl-sn-glycero-3-phosphoglycerol (n-C18:1) + Water => Glycerophosphoglycerol + proton + octadecenoate (n-C18:1) in the cytosol. Lysophospholipase L2 (2-acylglycerophosphoglycerol, n-C18:1), encoded by g.1489.peg.2987.
- CTP + O-phosphonatoethanaminium(1-) + proton => CDP-ethanolamine(1-) + Diphosphate in the cytosol. Phosphoethanolamine Cytidyltransferase (EC 2.7.7.14), encoded by g.1489.peg.2316.